Tyrosine metabolism in Homo sapiens
Subsystem of blankName (saracardoso/Metabolic_Models), a genome-scale metabolic model of Homo sapiens. It holds 53 reactions and 40 genes.

reaction | equation | compartment | EC | gene rule | PMID
MAR04681 | H+ + phenylalanine => CO2 + phenethylamine | cytosol | 4.1.1.28 | DDC | - Closed in the default model.
MAR04682 | H2O + O2 + phenethylamine => H+ + H2O2 + NH3 + phenylacetaldehyde | cytosol | 1.4.3.4, 1.4.3.21 | AOC1 or MAOB or AOC3 or AOC2 or MAOA | - Closed in the default model.
MAR04683 | H2O + NAD+ + phenylacetaldehyde => 2 H+ + NADH + phenylacetate | cytosol | 1.2.1.5, 1.2.1.39 | ALDH3B1 or ALDH3A1 or ALDH3B2 or ALDH1A3 | 15230339 Closed in the default model.
MAR04686 | 2 H+ + NADPH + phenylacetate => H2O + NADP+ + phenylacetaldehyde | cytosol | 1.2.1.5 | ALDH3B1 or ALDH3A1 or ALDH3B2 or ALDH1A3 | 17379813, 18621017 Closed in the default model.
MAR11224: Formation of Tyraminium | H+ + NADPH + O2 + phenethylamine => H2O + NADP+ + tyramine | cytosol | - | - | 23683503 Closed in the default model.
MAR08535 | PAPS + tyramine => H+ + PAP + tyramine-O-sulfate | cytosol | 2.8.2.1 | SULT1A1 or SULT1A2 or SULT1A4 or SULT1A3 | - Closed in the default model.
MAR11225: Formation of Dopamine | H+ + NADPH + O2 + tyramine => dopamine + H2O + NADP+ | cytosol | - | - | 23683503 Closed in the default model.
MAR07689 | dopamine + PAPS => dopamine-3-O-sulfate + H+ + PAP | cytosol | 2.8.2.1 | SULT1A1 or SULT1A2 or SULT1A4 or SULT1A3 | -
MAR12001: Dopamine 4-O-Sulfotransferase | dopamine + PAPS => H+ + PAP + Dopamine 4-O-Sulphate | cytosol | 2.8.2.1 | SULT1A1 or SULT1A3 | 23683503
MAR12002: Dopamine 4-O-Glucuronidation | dopamine + UDP-glucuronate => H+ + UDP + Dopamine-4-O-Glucuronide | cytosol | 2.4.1.17 | (CHPF and CHSY1) or CSGALNACT1 or CSGALNACT2 or CHSY3 | 19116261 Closed in the default model.
MAR12003: Dopamine 3-O-Glucuronidation | dopamine + UDP-glucuronate => H+ + UDP + Dopamine-3-O-Glucuronide | cytosol | 2.4.1.17 | (CHPF and CHSY1) or CSGALNACT1 or CSGALNACT2 or CHSY3 | 23683503 Closed in the default model.
MAR12004: Tyrosinase: Dopamine Oxidation | 2 dopamine + O2 => 2 dopamine-O-quinone + 2 H2O | cytosol | 1.14.18.1 | TYR | 10563835
MAR12018: Dopamine-O-Quinone Cysteine Addition | cysteine + dopamine-O-quinone => 5-S-Cysteinyldopamine | cytosol | - | - | 9952424 Closed in the default model.
MAR04702 | homogentisate + NADPH + O2 => CO2 + gentisate aldehyde + H2O + NADP+ | cytosol | 4.1.1.- | - | -
MAR04703 | gentisate aldehyde + H2O + NAD+ => 2,5-dihydroxybenzoate + 2 H+ + NADH | cytosol | 1.2.1.29 | AOX1 | 11569919, 16143537 Closed in the default model.
MAR04704 | gentisate aldehyde + H2O + O2 => 2,5-dihydroxybenzoate + H+ + H2O2 | cytosol | 1.2.3.1 | AOX1 | 11569919, 16143537
MAR07701 | H+ + NADPH + O2 => H2O2 + NADP+ | cytosol | 1.11.1.-, 1.6.3.1 | DUOX1 or DUOX2 | - Closed in the default model.
MAR08094 | noradrenaline + PAPS => H+ + norepinephrine sulfate + PAP | cytosol | - | SULT1A3 | -
MAR08529 | H2O + methylamine + O2 => formaldehyde + H+ + H2O2 + NH3 | cytosol | 1.4.3.6, 1.4.3.21, 1.4.3.22 | AOC1 or AOC3 or AOC2 | - Closed in the default model.
MAR03935 | formaldehyde + GSH <=> hydroxymethylglutathione | cytosol | 4.4.1.22 | HMGCL | -
MAR08530 | formaldehyde + GSH + NAD+ => formylglutathione + H+ + NADH | cytosol | 1.1.1.1 | ADHFE1 or ADH6 or ADH1A or ADH7 or ADH1B or ADH5 or ADH4 or ADH1C | - Closed in the default model.
MAR08534 | PAPS + triiodothyronine => 3,5,3-triiodothyronine-4-sulfate + H+ + PAP | cytosol | 2.8.2.1 | SULT1A1 or SULT1A2 or SULT1A4 or SULT1A3 | - Closed in the default model.
MAR08537 | O2 + tetrahydrobiopterin + tyrosine => 4alpha-hydroxytetrahydrobiopterin + L-dopa | cytosol | 1.14.16.2 | TH | - Closed in the default model.
MAR08542 | 2 L-dopa + O2 => 2 H2O + 2 L-dopaquinone | cytosol | 1.14.18.1 | TYR | - Closed in the default model.
MAR08541 | O2 + 2 tyrosine => 2 L-dopa | cytosol | 1.14.18.1 | TYR | -
MAR01515: Methylamine Oxidase | H2O + methylamine + O2 => formaldehyde + H2O2 + NH4+ | cytosol | 1.4.3.6 | AOC1 or AOC3 or AOC2 | 11136547, 14715500, 9131641 Closed in the default model.
MAR11458: Acetylation of Tyrosine | acetyl-CoA + tyrosine => CoA + H+ + N-Acetyl-Tyrosine | mitochondria | 2.3.1.1 | - | 7705801, 2507878, 11005799 Closed in the default model.
MAR11462: Alternative Route for Formation of Succinylacetone, from Fumarylacetoacetate | fumarylacetoacetate + H+ + NADH => NAD+ + Succinyl-Acetoacetate | cytosol | - | - | 270706, 8790725, 12052898, 16448836, 7246125, 8776026 Closed in the default model.
MAR11464: Alternative Route for Formation of Succinylacetone, from Succinyl-Acetoacetate | H+ + Succinyl-Acetoacetate => CO2 + Succinylacetone | cytosol | - | - | 270706, 8790725, 12052898, 16448836, 7246125, 8776026
MAR11463: Alternative Route for Formation of Succinylacetone, from Maleylacetoacetate | 4-maleylacetoacetate + H+ + NADH => NAD+ + Succinyl-Acetoacetate | cytosol | - | - | 270706, 8790725, 12052898, 16448836, 7246125, 8776026
MAR11467: Formation of Vanilpyruvic Acid from Vanilalanine | 3-O-methyldopa + AKG => glutamate + Vanilpyruvic Acid | cytosol | 2.6.1.2 | GPT2 or GPT | - Closed in the default model.
MAR11468: Formation of Vanil-Lactate | H+ + NADH + Vanilpyruvic Acid => NAD+ + Vanil-Lactate | cytosol | - | - | - Closed in the default model.
MAR11470: Acetylation of 3-Methoxy-Tyrosine | acetyl-CoA + 3-O-methyldopa => CoA + H+ + N-Acetylvanilalanine | mitochondria | - | - | - Closed in the default model.
MAR12005: 3, 4-Dihydroxyphenylethanol:NADP+ Reductase | 3,4-dihydroxyphenylacetaldehyde + H+ + NADPH => NADP+ + 3,4-Dihydroxyphenylethanol | cytosol | 1.1.1.2 | AKR1A1 | 10797558
MAR12014: Gamma-Glutamyltransferase | H2O + 5-S-glutathionyl-L-dopa => glutamate + 5-S-Cysteinylglycine Dopa | extracellular | 2.3.2.2 | GGT5 | 9195564 Closed in the default model.
MAR12015: Cysteinylglycine Dipeptidase | H2O + 5-S-Cysteinylglycine Dopa => glycine + 5-S-cysteinyldopa | extracellular | - | - | 9195564 Closed in the default model.
MAR04685 | H2O + NAD+ + phenylacetaldehyde => 2 H+ + NADH + phenylacetate | mitochondria | 1.2.1.5, 1.2.1.39 | ALDH3B1 or ALDH3A1 or ALDH3B2 or ALDH1A3 | 15230339 Closed in the default model.
MAR04687 | 2 H+ + NADPH + phenylacetate => H2O + NADP+ + phenylacetaldehyde | mitochondria | 1.2.1.5 | ALDH3B1 or ALDH3A1 or ALDH3B2 or ALDH1A3 | 17379813, 18621017 Closed in the default model.
MAR06988 | 2 H+ + H2O2 + 2 iodide => 2 H2O + iodine | cytosol | 1.11.1.8 | TPO | -
MAR08543 | 3-iodo-L-tyrosine + iodine => 3,5-diiodo-L-tyrosine + H+ + iodide | cytosol | 1.11.1.8 | TPO | -
MAR08544 | iodine + tyrosine => 3-iodo-L-tyrosine + H+ + iodide | cytosol | 1.11.1.8 | TPO | -
MAR08533 | 2 2-carboxy-2,3-dihydro-5,6-dihydroxyindole + O2 => 2 H2O + 2 L-dopachrome | cytosol | 1.14.18.1 | TYR | - Closed in the default model.
MAR09733 | H+ + L-dopachrome => CO2 + 5,6-dihydroxyindole | cytosol | - | - | - Closed in the default model.
MAR09734 | O2 + 2 5,6-dihydroxyindole => 2 H2O + 2 indole-5,6-quinone | cytosol | 1.14.18.1 | TYR | - Closed in the default model.
MAR08540 | 5,6-dihydroxyindole-2-carboxylate + O2 + indole-5,6-quinone => H2O + eumelanin | cytosol | - | - | - Closed in the default model.
MAR03599: RE3198C | H+ + L-dopachrome + NADH => 2-carboxy-2,3-dihydro-5,6-dihydroxyindole + NAD+ | cytosol | - | - | 11744399 Closed in the default model.
MAR12012: L-Dopachrome Decarboxylation | H+ + L-dopachrome => CO2 + dopaminochrome | cytosol | - | - | 23683503 Closed in the default model.
MAR12022: 2, 3-Dihydro-1H-Indole-5, 6-Dione Tautomerization | 2,3-Dihydro-1H-Indole-5,6-Dione <=> dopaminochrome | cytosol | - | - | -
MAR12024: Tyrosinase: 5, 6-Dihydroxyindole Oxygen Oxidoreductase | 2 dopaminochrome + O2 => 2 H2O + 2 indole-5,6-quinone | cytosol | 1.14.18.1 | TYR | 24548101 Closed in the default model.
MAR12019: Leukoaminochrome Autoxidation | leukoaminochrome + O2 => H2O2 + 2,3-Dihydro-1H-Indole-5,6-Dione | cytosol | - | - | 22966478 Closed in the default model.
MAR12020: Dt-Diaphorase: NADP Quinone Oxireductase | H+ + NADPH + 2,3-Dihydro-1H-Indole-5,6-Dione => leukoaminochrome + NADP+ | cytosol | - | NQO1 | 22966478
MAR12021: Dt-Diaphorase: NAD Quinone Oxireductase | H+ + NADH + 2,3-Dihydro-1H-Indole-5,6-Dione => leukoaminochrome + NAD+ | cytosol | - | NQO1 | 22966478
MAR12023: 2, 3-Dihydro-1H-Indole-5, 6-Dione Glutathione Conjugation | GSH + 2,3-Dihydro-1H-Indole-5,6-Dione <=> 4-S-Glutathionyl-5,6-Dihydroxyindoline | cytosol | 2.5.1.18 | GSTM2 | 24548101

Genes: HMGCL, DDC, AOC1, MAOB, AOC3, AOC2, MAOA, ALDH3B1, ALDH3A1, ALDH3B2, ALDH1A3, AOX1, TPO, SULT1A1, SULT1A2, SULT1A4, SULT1A3, DUOX1, DUOX2, ADHFE1, ADH6, ADH1A, ADH7, ADH1B, ADH5, ADH4, ADH1C, TYR, TH, GPT2, GPT, CHPF, CHSY1, CSGALNACT1, CSGALNACT2, CHSY3, AKR1A1, GGT5, NQO1, GSTM2